L-homoserine biosynthesis in an organism or community that the file does not name
Subsystem of CA (cumbof/muODE), a genome-scale metabolic model of an organism or community that the file does not name. It holds 4 reactions and 3 genes.

- ATP + L-Aspartate <-> ADP + 4-Phospho-L-aspartate in the cytosol. ATP:L-aspartate 4-phosphotransferase (EC 2.7.2.4), encoded by AAVN02000003_1_63.
- Phosphate + NADP + L-Aspartate4-semialdehyde <-> H+ + NADPH + 4-Phospho-L-aspartate in the cytosol. L-Aspartate-4-semialdehyde:NADP+ oxidoreductase (phosphorylating) (EC 1.2.1.11), encoded by AAVN02000003_1_64.
- H+ + NADH + L-Aspartate4-semialdehyde -> NAD + L-Homoserine in the cytosol. L-Homoserine:NAD+ oxidoreductase (EC 1.1.1.3), encoded by AAVN02000002_1_20.
- H+ + NADPH + L-Aspartate4-semialdehyde -> NADP + L-Homoserine in the cytosol. L-Homoserine:NADP+ oxidoreductase (EC 1.1.1.3), encoded by AAVN02000002_1_20.

Genes: AAVN02000003_1_63, AAVN02000002_1_20, AAVN02000003_1_64